638_or_mb1_mdr_rdr_dp_mb2_lib_bz_fix (JorgeAEP/JorgeEspejel_MasterThesis): Methylglyoxal Metabolism
Organism: an organism or community that the file does not name
6 reactions and 12 genes.
The model file names no subsystems; reactions are grouped by the subsystem or pathway that their identifiers have in BiGG, VMH, KEGG or MetaCyc, so a group may be only a fragment of its pathway.

1. Aminoacetone:oxygen oxidoreductase(deaminating)(flavin-containing) (AACTOOR), EC 1.4.3.21, 1.4.3.4, 1.4.3.6
   Aminoacetone + H2O + O2 → Hydrogen peroxide + Methylglyoxal + Ammonium  (cytosol)
   Genes: PIEJJB_03539
   Rhea 28186, 28187; KEGG R02529; MetaNetX MNXR95149

2. Aldose reductase (methylglyoxal) (ALR2), EC 1.1.1.-
   H+ + Methylglyoxal + Nicotinamide adenine dinucleotide phosphate - reduced → Acetol cytosol + Nicotinamide adenine dinucleotide phosphate  (cytosol)
   Genes: PIEJJB_00087 or PIEJJB_01431 or PIEJJB_01537 or PIEJJB_02079 or PIEJJB_02519 or PIEJJB_03356 or PIEJJB_03521
   Rhea 27986, 27987; KEGG R02528; MetaNetX MNXR95788

3. Glyoxalase III (GLYOX3), EC 4.2.1.130
   H2O + Methylglyoxal → H+ + D-Lactate  (cytosol)
   Genes: PIEJJB_02639
   Rhea 27754, 27755; KEGG R09796; MetaNetX MNXR100354

4. Hydroxyacylglutathione hydrolase (GLYOX), EC 3.1.2.6
   H2O + (R)-S-Lactoylglutathione → Reduced glutathione + H+ + D-Lactate  (cytosol)
   Genes: PIEJJB_00550
   Rhea 25245, 25246; KEGG R01736; MetaNetX MNXR100353

5. Lacaldehyde reductase (R-propane-1,2-diol forming) (LCARR), EC 1.1.1.77
   H+ + D-Lactaldehyde + Nicotinamide adenine dinucleotide - reduced ⇌ (R)-Propane-1,2-diol + Nicotinamide adenine dinucleotide  (cytosol)
   Genes: PIEJJB_00192
   Rhea 23872, 23873; KEGG R03080; MetaNetX MNXR95713

6. Methylglyoxal synthase (MGSA), EC 4.2.3.3
   Dihydroxyacetone phosphate → Methylglyoxal + Phosphate  (cytosol)
   Genes: PIEJJB_02625 (can also be spontaneous)
   Rhea 17937, 17938; KEGG R01016; MetaNetX MNXR101551